De Novo Triacylglycerol Biosynthesis TG(20:3(5Z,8Z,11Z)/22:5(7Z,10Z,13Z,16Z,19Z)/20:2(11Z,14Z)) (SMP0034936, PW035838)

Organism: Homo sapiens
Category: Metabolic

Summary
A triglyceride (TG, triacylglycerol, TAG, or triacylglyceride) is an ester derived from glycerol and three fatty acids. Triglycerides are the main constituents of body fat in humans and other animals, as well as vegetable fat. They are also present in the blood to enable the bidirectional transference of adipose fat and blood glucose from the liver, and are a major component of human skin oils. (Wikipedia) De novo biosynthesis of triglycerides is also known as the phosphatidic acid pathway, and it is mainly associated with the liver and adipose tissue. All membrane-localized enzymes are coloured dark green in the image. First, dihydroxyacetone phosphate (or glycerone phosphate) from glycolysis is used by the cytosolic enzyme glycerol-3-phosphate dehydrogenase [NAD(+)] to synthesize sn-glycerol 3-phosphate. Second, the mitochondrial outer membrane enzyme glycerol-3-phosphate acyltransferase esterifies an acyl-group to the sn-1 position of sn-glycerol 3-phosphate to form 1-acyl-sn-glycerol 3-phosphate (lysophosphatidic acid or LPA). The next three steps are localized to the endoplasmic reticulum membrane. The enzyme 1-acyl-sn-glycerol-3-phosphate acyltransferase converts LPA into phosphatidic acid (1,2-diacyl-sn-glycerol 3-phosphate) by esterifying an acyl-group to the sn-2 position of the glycerol backbone. Next, magnesium-dependent phosphatidate phosphatase catalyzes the conversion of phosphatidic acid into diacylglycerol. Last, the enzyme diacylglycerol O-acyltransferase synthesizes triacylglycerol from diacylglycerol and a fatty acyl-CoA.

Reactions
1. NADH + Dihydroxyacetone phosphate + Hydrogen Ion => NAD + Glycerol 3-phosphate; catalyst: Glycerol-3-phosphate dehydrogenase [NAD(+)], cytoplasmic (GPD1)
2. Meadoyl-CoA + Glycerol 3-phosphate => Coenzyme A + LPA(20:3(5Z,8Z,11Z)/0:0); catalyst: Glycerol-3-phosphate acyltransferase 1, mitochondrial (GPAM)
3. Clupanodonoyl-CoA + LPA(20:3(5Z,8Z,11Z)/0:0) => Coenzyme A + PA(20:3(5Z,8Z,11Z)/22:5(7Z,10Z,13Z,16Z,19Z)); catalyst: 1-acyl-sn-glycerol-3-phosphate acyltransferase alpha (AGPAT1)
4. PA(20:3(5Z,8Z,11Z)/22:5(7Z,10Z,13Z,16Z,19Z)) + Water => DG(20:3(5Z,8Z,11Z)/22:5(7Z,10Z,13Z,16Z,19Z)/0:0) + Phosphate; catalyst: Phosphatidate phosphatase LPIN1 (LPIN1)
5. DG(20:3(5Z,8Z,11Z)/22:5(7Z,10Z,13Z,16Z,19Z)/0:0) + Eicosadienoyl-CoA => Coenzyme A + TG(20:3(5Z,8Z,11Z)/22:5(7Z,10Z,13Z,16Z,19Z)/20:2(11Z,14Z)); catalyst: Diacylglycerol O-acyltransferase 1 (DGAT1)

Linked pathways
Glycolysis via Dihydroxyacetone phosphate

Proteins
Glycerol-3-phosphate acyltransferase 1, mitochondrial (GPAM, Q9HCL2); Glycerol-3-phosphate dehydrogenase [NAD(+)], cytoplasmic (GPD1, P21695); 1-acyl-sn-glycerol-3-phosphate acyltransferase alpha (AGPAT1, Q99943); Diacylglycerol O-acyltransferase 1 (DGAT1, O75907); Phosphatidate phosphatase LPIN1 (LPIN1, Q14693)

Metabolites
Clupanodonoyl-CoA; Coenzyme A; DG(20:3(5Z,8Z,11Z)/22:5(7Z,10Z,13Z,16Z,19Z)/0:0); Dihydroxyacetone phosphate; Eicosadienoyl-CoA; Glycerol 3-phosphate; Hydrogen Ion; LPA(20:3(5Z,8Z,11Z)/0:0); Meadoyl-CoA; NAD; NADH; PA(20:3(5Z,8Z,11Z)/22:5(7Z,10Z,13Z,16Z,19Z)); Phosphate; TG(20:3(5Z,8Z,11Z)/22:5(7Z,10Z,13Z,16Z,19Z)/20:2(11Z,14Z)); Water

References
PMID 18238778, PMID 21873652, PMID 16214399, PMID 8944226, PMID 24549054, PMID 7772607, PMID 14702039, PMID 17974005